Pantothenate and CoA biosynthesis in Methanosarcina sp. MTP4
Subsystem of KBase model GCF_000970045.1, a genome-scale metabolic model of Methanosarcina sp. MTP4. It holds 10 reactions and 7 genes.
The model file names no subsystems; reactions are grouped by the subsystem or pathway that their identifiers have in BiGG, VMH, KEGG or MetaCyc, so a group may be only a fragment of its pathway.

1. ATP:pantothenate 4'-phosphotransferase, EC 2.7.1.33
   ATP + PAN ⇌ ADP + H+ + 4-phosphopantothenate  (cytosol)
   Genes: MSMTP_RS04425

2. (R)-4'-Phosphopantothenate:L-cysteine ligase, EC 6.3.2.5
   CTP + L-Cysteine + 4-phosphopantothenate → PPi + CMP + 2 H+ + (R)-4'-Phosphopantothenoyl-L-cysteine  (cytosol)
   Genes: coaBC [MSMTP_RS04420]

3. N-[(R)-4'-Phosphopantothenoyl]-L-cysteine carboxy-lyase, EC 4.1.1.36
   H+ + (R)-4'-Phosphopantothenoyl-L-cysteine → CO2 + Phosphopantetheine  (cytosol)
   Genes: coaBC [MSMTP_RS04420]

4. ATP:pantetheine-4'-phosphate adenylyltransferase, EC 2.7.7.3
   ATP + Phosphopantetheine ⇌ PPi + Dephospho-CoA  (cytosol)
   Genes: MSMTP_RS12920

5. ATP:dephospho-CoA 3'-phosphotransferase, EC 2.7.1.24
   ATP + Dephospho-CoA → ADP + CoA + H+  (cytosol)
   Genes: MSMTP_RS00025

6. [Acyl-carrier-protein] 4'-pantetheine-phosphohydrolase, EC 3.1.4.14
   2 H+ + Phosphopantetheine + apo-ACP → H2O + ACP  (cytosol)

7. (R)-4'-Phosphopantothenate:L-cysteine ligase, EC 6.3.2.5, 6.3.2.51
   ATP + L-Cysteine + 4-phosphopantothenate → PPi + AMP + 2 H+ + (R)-4'-Phosphopantothenoyl-L-cysteine  (cytosol)
   Genes: coaBC [MSMTP_RS04420]

8. (R)-Pantoate:NADP+ 2-oxidoreductase, EC 1.1.1.169
   NADP + Pantoate ⇌ NADPH + H+ + 2-Dehydropantoate  (cytosol)
   Genes: ilvC [MSMTP_RS03815] or MSMTP_RS06080

9. 2,3-Dihydroxy-3-methylbutanoate:NADP+ oxidoreductase (isomerizing), EC 1.1.1.86
   NADPH + H+ + ALCTT ⇌ NADP + 2,3-Dihydroxy-isovalerate  (cytosol)
   Genes: ilvC [MSMTP_RS03815]

10. 2,3-Dihydroxy-3-methylbutanoate hydro-lyase, EC 4.2.1.9
   2,3-Dihydroxy-isovalerate → H2O + 3-Methyl-2-oxobutanoate  (cytosol)
   Genes: ilvD [MSMTP_RS05775]

Genes: coaBC, ilvD, MSMTP_RS00025, MSMTP_RS12920, MSMTP_RS04425, ilvC, MSMTP_RS06080